Cardiolipin Biosynthesis CL(20:2(11Z,14Z)/16:0/18:4(6Z,9Z,12Z,15Z)/22:5(7Z,10Z,13Z,16Z,19Z)) (SMP0220706)

Organism: Homo sapiens
Category: Metabolite Pathway / Metabolic

Summary:
Cardiolipin (CL) is an important component of the inner mitochondrial membrane where it constitutes about 20% of the total lipid composition. It is essential for the optimal function of numerous enzymes that are involved in mitochondrial energy metabolism (Wikipedia). Cardiolipin biosynthesis occurs mainly in the mitochondria, but there also exists an alternative synthesis route for CDP-diacylglycerol that takes place in the endoplasmic reticulum. This second route may supplement this pathway. All membrane-localized enzymes are coloured dark green in the image. First, dihydroxyacetone phosphate (or glycerone phosphate) from glycolysis is used by the cytosolic enzyme glycerol-3-phosphate dehydrogenase [NAD(+)] to synthesize sn-glycerol 3-phosphate. Second, the mitochondrial outer membrane enzyme glycerol-3-phosphate acyltransferase esterifies an acyl-group to the sn-1 position of sn-glycerol 3-phosphate to form 1-acyl-sn-glycerol 3-phosphate (lysophosphatidic acid or LPA). Third, the enzyme 1-acyl-sn-glycerol-3-phosphate acyltransferase converts LPA into phosphatidic acid (PA or 1,2-diacyl-sn-glycerol 3-phosphate) by esterifying an acyl-group to the sn-2 position of the glycerol backbone. PA is then transferred to the inner mitochondrial membrane to continue cardiolipin synthesis. Fourth, magnesium-dependent phosphatidate cytidylyltransferase catalyzes the conversion of PA into CDP-diacylglycerol. Fifth, CDP-diacylglycerol--glycerol-3-phosphate 3-phosphatidyltransferase synthesizes phosphatidylglycerophosphate (PGP). Sixth, phosphatidylglycerophosphatase and protein-tyrosine phosphatase dephosphorylates PGP to form phosphatidylglycerol (PG). Last, cardiolipin synthase catalyzes the synthesis of cardiolipin by transferring a phosphatidyl group from a second CDP-diacylglycerol to PG. It requires a divalent metal cation cofactor.

Reactions among these elements:
1. Dihydroxyacetone phosphate + NADH => Glycerol 3-phosphate + NAD; catalysed by Glycerol-3-phosphate dehydrogenase [NAD(+)], cytoplasmic (GPD1)
2. Eicosadienoyl-CoA + Glycerol 3-phosphate => Coenzyme A + LysoPA(20:2(11Z,14Z)/0:0); catalysed by Glycerol-3-phosphate acyltransferase (GPAM)

Proteins:
Glycerol-3-phosphate dehydrogenase [NAD(+)], cytoplasmic (GPD1, P21695); 1-Acyl-sn-glycerol-3-phosphate acyltransferase epsilon (AGPAT5, Q9NUQ2); Phosphatidate cytidylyltransferase 2 (CDS2, O95674); CDP-diacylglycerol--glycerol-3-phosphate 3-phosphatidyltransferase, mitochondrial (PGS1, Q32NB8); Phosphatidylglycerophosphatase and protein-tyrosine phosphatase 1 (PTPMT1, Q8WUK0); Glycerol-3-phosphate acyltransferase

Genes in the diagram:
GPAM

Metabolites:
Coenzyme A; Cytidine monophosphate; Cytidine triphosphate; Dihydroxyacetone phosphate; Eicosadienoyl-CoA; Glycerol 3-phosphate; Hydrogen Ion; LysoPA(20:2(11Z,14Z)/0:0); NAD; NADH; PA(20:2(11Z,14Z)/16:0); PG(16:0/16:0); Phosphate; Pyrophosphate; Water

References:
PMID 16678169, PMID 21173190, PMID 22409430, PMID 18238778, PMID 16460752, PMID 24549054, PMID 7772607, PMID 14702039, PMID 17974005